# Oxidative phosphorylation - Saccharolobus islandicus LAL14/1
KEGG pathway sic00190
Organism: Saccharolobus islandicus LAL14/1 (Prokaryotes > Archaea > Thermoproteota > Saccharolobus)
Genes are placed on KEGG's reference pathway by orthology. The organism may not use every step.
Class: Metabolism > Energy metabolism

## Reactions
* Succinate + Quinone => Fumarate + Hydroquinone. Quinone + Succinate <=> Hydroquinone + Fumarate (R02164, EC 1.3.5.1). Catalysed by succinate dehydrogenase flavoprotein subunit: SiL_0146; succinate dehydrogenase iron-sulfur subunit: SiL_0147; succinate dehydrogenase cytochrome b subunit: SiL_0148; succinate dehydrogenase subunit D: SiL_0149.
* Ubiquinone + NADH + H+ => Ubiquinol + NAD+. Ubiquinone + NADH + H+ + 4 H+ <=> Ubiquinol + NAD+ + 4 H+ (R11945, EC 7.1.1.2). Catalysed by NADH-quinone oxidoreductase subunit A: SiL_1669; NADH-quinone oxidoreductase subunit B: SiL_1350; NADH-quinone oxidoreductase subunit C: SiL_1668; NADH-quinone oxidoreductase subunit D: SiL_1667; NADH-quinone oxidoreductase subunit H: SiL_1666; NADH-quinone oxidoreductase subunit I: SiL_1665; NADH-quinone oxidoreductase subunit J: SiL_1664; NADH-quinone oxidoreductase subunit K: SiL_1663; NADH-quinone oxidoreductase subunit N: SiL_1661; NADH-quinone oxidoreductase subunit L/M: SiL_1662.

## Other genes on the map
* SiL_1359: Polyprenyltransferase (cytochrome oxidase assembly factor) [K02257; EC 2.5.1.141]
* SiL_2232: Heme/copper-type cytochrome/quinol oxidase, subunit 2 [K02826; EC 7.1.1.5]
* SiL_2499: Cytochrome b subunit of the bc complex [K24008]
* SiL_2498: Heme/copper-type cytochrome/quinol oxidase, subunit 1 [K24009; EC 7.1.1.4]
* SiL_2497: Heme/copper-type cytochrome/quinol oxidase, subunit 2 [K24010; EC 7.1.1.4]
* SiL_2228: Heme/copper-type cytochrome/quinol oxidase, subunit 1 [K24011; EC 7.1.1.4]
* SiL_1443: Archaeal/vacuolar-type H+-ATPase subunit A [K02117; EC 7.1.2.2, 7.2.2.1]
* SiL_1442: Archaeal/vacuolar-type H+-ATPase subunit B [K02118]
* SiL_1441: Archaeal/vacuolar-type H+-ATPase subunit D [K02120]
* SiL_1444: Archaeal/vacuolar-type H+-ATPase subunit E [K02121]
* SiL_1445: Archaeal/vacuolar-type H+-ATPase subunit F [K02122]
* SiL_1446: Archaeal/vacuolar-type H+-ATPase subunit I [K02123]
* SiL_1440: F0F1-type ATP synthase, subunit c/Archaeal/vacuolar-type H+-ATPase, subunit K [K02124]
* SiL_0176: Inorganic pyrophosphatase [K01507; EC 3.6.1.1]

## Modules complete in this genome
* Succinate dehydrogenase, prokaryotes (M00149)
